# De Novo Triacylglycerol Biosynthesis TG(16:0/20:3(8Z,11Z,14Z)/18:4(6Z,9Z,12Z,15Z)) (SMP0032795, PW033695)

Organism: Homo sapiens
Category: Metabolite Pathway / Metabolic

## Summary
A triglyceride (TG, triacylglycerol, TAG, or triacylglyceride) is an ester derived from glycerol and three fatty acids. Triglycerides are the main constituents of body fat in humans and other animals, as well as vegetable fat. They are also present in the blood to enable the bidirectional transference of adipose fat and blood glucose from the liver, and are a major component of human skin oils. (Wikipedia) De novo biosynthesis of triglycerides is also known as the phosphatidic acid pathway, and it is mainly associated with the liver and adipose tissue. All membrane-localized enzymes are coloured dark green in the image. First, dihydroxyacetone phosphate (or glycerone phosphate) from glycolysis is used by the cytosolic enzyme glycerol-3-phosphate dehydrogenase [NAD(+)] to synthesize sn-glycerol 3-phosphate. Second, the mitochondrial outer membrane enzyme glycerol-3-phosphate acyltransferase esterifies an acyl-group to the sn-1 position of sn-glycerol 3-phosphate to form 1-acyl-sn-glycerol 3-phosphate (lysophosphatidic acid or LPA). The next three steps are localized to the endoplasmic reticulum membrane. The enzyme 1-acyl-sn-glycerol-3-phosphate acyltransferase converts LPA into phosphatidic acid (1,2-diacyl-sn-glycerol 3-phosphate) by esterifying an acyl-group to the sn-2 position of the glycerol backbone. Next, magnesium-dependent phosphatidate phosphatase catalyzes the conversion of phosphatidic acid into diacylglycerol. Last, the enzyme diacylglycerol O-acyltransferase synthesizes triacylglycerol from diacylglycerol and a fatty acyl-CoA.

## Reactions and transport
1. NADH + Dihydroxyacetone phosphate + Hydrogen Ion => NAD + Glycerol 3-phosphate; enzyme: Glycerol-3-phosphate dehydrogenase [NAD(+)], cytoplasmic (GPD1)
2. Palmityl-CoA + Glycerol 3-phosphate => Coenzyme A + LPA(16:0/0:0); enzyme: Glycerol-3-phosphate acyltransferase 1, mitochondrial (GPAM)
3. Dihomo-gamma-Linolenoyl-CoA + LPA(16:0/0:0) => Coenzyme A + PA(16:0/20:3(8Z,11Z,14Z)); enzyme: 1-acyl-sn-glycerol-3-phosphate acyltransferase alpha (AGPAT1)
4. Water + PA(16:0/20:3(8Z,11Z,14Z)) => DG(16:0/20:3(8Z,11Z,14Z)/0:0) + Phosphate; enzyme: Phosphatidate phosphatase LPIN1 (LPIN1)
5. DG(16:0/20:3(8Z,11Z,14Z)/0:0) + Stearidonoyl-CoA => Coenzyme A + TG(16:0/20:3(8Z,11Z,14Z)/18:4(6Z,9Z,12Z,15Z)); enzyme: Diacylglycerol O-acyltransferase 1 (DGAT1)

## Linked pathways
Glycolysis via Dihydroxyacetone phosphate

## Proteins
Glycerol-3-phosphate acyltransferase 1, mitochondrial (GPAM, Q9HCL2); Glycerol-3-phosphate dehydrogenase [NAD(+)], cytoplasmic (GPD1, P21695); 1-acyl-sn-glycerol-3-phosphate acyltransferase alpha (AGPAT1, Q99943); Diacylglycerol O-acyltransferase 1 (DGAT1, O75907); Phosphatidate phosphatase LPIN1 (LPIN1, Q14693)

## Metabolites
Coenzyme A; DG(16:0/20:3(8Z,11Z,14Z)/0:0); Dihomo-gamma-Linolenoyl-CoA; Dihydroxyacetone phosphate; Glycerol 3-phosphate; Hydrogen Ion; LPA(16:0/0:0); NAD; NADH; PA(16:0/20:3(8Z,11Z,14Z)); Palmityl-CoA; Phosphate; Stearidonoyl-CoA; TG(16:0/20:3(8Z,11Z,14Z)/18:4(6Z,9Z,12Z,15Z)); Water

## References
PMID 18238778, PMID 21873652, PMID 16214399, PMID 8944226, PMID 24549054, PMID 7772607, PMID 14702039, PMID 17974005